Pyrimidine metabolism in Homo sapiens
Subsystem of HS_578T (SysBioChalmers/EnzymeConstrained_humanModels), a genome-scale metabolic model of Homo sapiens. It holds 63 reactions and 58 genes.

- ADP + CTP <=> ATP + CDP in the mitochondria. HMR_4030 (EC 2.7.4.6), encoded by NME1-NME2 or NME3 or NME4 or NME7 or NME6 or NME1 or NME2. PMID 132087.
- ADP + dCTP <=> ATP + dCDP in the cytosol. HMR_4670 (EC 2.7.4.6), encoded by NME1-NME2 or NME3 or NME4 or NME7 or NME6 or NME1 or NME2. PMID 11768308, 2546816, 2832402.
- ADP + dCDP <=> ATP + dCMP in the cytosol. HMR_4512 (EC 2.7.4.14), encoded by CMPK1. PMID 10462544, 11912132.
- dCMP + H2O => deoxycytidine + Pi in the cytosol. HMR_4510 (EC 3.1.3.5), encoded by NT5C2 or NT5C3A or NT5C or NT5E or NT5C3B or RBAK or NT5M. PMID 11690631, 17405878, 6284244, 7999131.
- ATP + deoxycytidine => ADP + dCMP + H+ in the cytosol. HMR_4513 (EC 2.7.1.74), encoded by DCK. PMID 12036920, 1657002, 213049, 8399394, 9342341, 9593124.
- ADP + dUTP <=> ATP + dUDP in the cytosol. HMR_4673 (EC 2.7.4.6), encoded by NME1-NME2 or NME3 or NME4 or NME7 or NME6 or NME1 or NME2. PMID 132087.
- ATP + dUDP => ADP + dUTP in the mitochondria. HMR_4675 (EC 2.7.4.6), encoded by NME1-NME2 or NME3 or NME4 or NME7 or NME6 or NME1 or NME2. PMID 132087.
- dUTP + H2O => dUMP + H+ + PPi in the mitochondria. HMR_4643 (EC 3.6.1.23, 3.6.1.19), encoded by ITPA or DUT. PMID 8631816.
- dUTP + H2O + oxidized thioredoxin <=> thioredoxin + UTP in the mitochondria. HMR_6621 (EC 1.17.4.1), encoded by (RRM2B and TXN2 and RRM1 and RRM2) or (RRM2B and TXN and RRM1 and RRM2). PMID 6997299, 8483833.
- dADP + dTTP <=> dATP + dTDP in the mitochondria. HMR_6615 (EC 2.7.4.6), encoded by NME1-NME2 or NME3 or NME4 or NME7 or NME6 or NME1 or NME2. PMID 3026468.
- dADP + dTDP <=> dATP + dTMP in the mitochondria. HMR_6612 (EC 2.7.4.9), encoded by DTYMK. PMID 8024690.
- dTMP + H2O => Pi + thymidine in the mitochondria. HMR_4484 (EC 3.1.3.5, 3.1.3.35), encoded by NT5C2 or NT5C3A or NT5C or NT5E or NT5C3B or RBAK or NT5M. PMID 14235544, 15262124, 15990964.
- ATP + dTMP => ADP + dTDP in the mitochondria. DTMP Kinase in Mitochondria (EC 2.7.4.12, 2.7.4.13, 2.7.4.9), encoded by DTYMK. PMID 17403938.
- dADP + dTTP <=> dATP + dTDP in the nucleus. HMR_6616 (EC 2.7.4.6), encoded by NME1-NME2 or NME3 or NME4 or NME7 or NME6 or NME1 or NME2. PMID 3026468.
- H+ + NADPH + oxidized thioredoxin => NADP+ + thioredoxin in the cytosol. HMR_3931 (EC 1.8.1.9), encoded by TXNRD2 or TXNRD3 or TXNRD1. PMID 10462449, 11060283, 15110392.
- ADP + UDP <=> ATP + UMP in the cytosol. HMR_4008 (EC 2.7.4.14, 2.7.4.4), encoded by CMPK1. PMID 10462544, 11912132, 132087, 7581800, 8867780.
- H2O + UMP => Pi + uridine in the cytosol. HMR_3970 (EC 3.1.3.5), encoded by NT5C2 or NT5C3A or NT5C or NT5E or NT5C3B or NT5M.
- ITP + uridine => H+ + IDP + UMP in the cytosol. HMR_3969 (EC 2.7.1.48), encoded by UCK1 or UCK2.
- Pi + uridine <=> ribose-1-phosphate + uracil in the cytosol. HMR_4579 (EC 2.4.2.3), encoded by UPP1. PMID 8339277.
- PRPP + uracil => PPi + UMP in the cytosol. HMR_4343 (EC 2.4.2.9), encoded by UPRT.
- 5,6-Dihydrouracil + NADP+ <=> H+ + NADPH + uracil in the cytosol. HMR_4345 (EC 1.3.1.2), encoded by DPYD. PMID 15450176, 8429016.
- ATP + uridine => ADP + H+ + UMP in the cytosol. HMR_5299 (EC 2.7.1.48), encoded by UCK1 or UCK2 or UCKL1. PMID 11306702, 9923963.
- dUTP + uridine => dUDP + H+ + UMP in the cytosol. HMR_5352 (EC 2.7.1.48), encoded by UCK1 or UCK2 or UCKL1. PMID 11306702, 11494055, 64250, 9923963.
- 2 ATP + glutamine + H2O + HCO3- => 2 ADP + carbamoyl-phosphate + glutamate + 2 H+ + Pi in the cytosol. HMR_4034 (EC 6.3.5.5), encoded by CAD. PMID 2472341, 29209, 8089153.
- H+ + N-carbamoyl-L-aspartate + Pi <=> aspartate + carbamoyl-phosphate in the cytosol. HMR_4050 (EC 2.1.3.2), encoded by CAD. PMID 13319326, 29209.
- H+ + orotidine-5-phosphate => CO2 + UMP in the cytosol. HMR_4036 (EC 4.1.1.23), encoded by UMPS. PMID 856170, 8631878, 9042911.
- H2O + UDP => H+ + Pi + UMP in the endoplasmic reticulum. HMR_4059 (EC 3.6.1.5, 3.6.1.6), encoded by ENTPD1 or CANT1 or ENTPD5 or ENTPD4 or ENTPD6. PMID 10858452.
- H2O + UDP => H+ + Pi + UMP in the extracellular. HMR_4060 (EC 3.6.1.5, 3.6.1.6), encoded by ENTPD1 or CANT1 or ENTPD5 or ENTPD4 or ENTPD6. PMID 10858452.
- H2O + UDP-glucose => glucose-1-phosphate + 2 H+ + UMP in the cytosol. HMR_4127 (EC 3.6.1.8, 3.6.1.9, 3.6.1.45), encoded by NUDT14 or ENPP1. PMID 11579996, 11946484, 12429023, 12846830, 1315502, 2822037, 2848456, 3001038, 4403504, 7532398, 7860751, 8001561.
- CMP + H2O => cytidine + Pi in the cytosol. HMR_4177 (EC 3.1.3.5), encoded by NT5C2 or NT5C3A or NT5C or NT5E or NT5C3B or RBAK or NT5M. PMID 7479738.
- cytidine + GTP => CMP + GDP + H+ in the cytosol. HMR_4182 (EC 2.7.1.-), encoded by FAM20B or FN3KRP or NOL9 or FN3K or FGGY.
- cytidine + dUTP => CMP + dUDP + H+ in the cytosol. HMR_4676 (EC 2.7.1.48), encoded by UCK1 or UCK2 or UCKL1. PMID 11306702, 9923963.
- CMP + H2O => cytidine + Pi in the extracellular. HMR_4179 (EC 3.1.3.5), encoded by NT5C2 or NT5C3A or NT5C or NT5E or NT5C3B or RBAK or NT5M. PMID 7479738.
- CTP + H2O => CDP + H+ + Pi in the extracellular. HMR_4192 (EC 3.6.1.5), encoded by ENTPD1. PMID 15652174, 16752921, 17095758.
- CDP + H2O => CMP + H+ + Pi in the extracellular. HMR_4183 (EC 3.6.1.5), encoded by ENTPD1. PMID 15652174, 16752921, 17095758.
- H+ + PEP + UDP => pyruvate + UTP in the cytosol. HMR_4210 (EC 2.7.1.40), encoded by PKM. PMID 1009117, 7154942.
- dTDP + H+ + PEP <=> dTTP + pyruvate in the cytosol. HMR_6627 (EC 2.7.1.40), encoded by PKM. PMID 8967971, 10585400.
- dADP + dTTP <=> dATP + dTDP in the cytosol. HMR_6614 (EC 2.7.4.6), encoded by NME1-NME2 or NME3 or NME4 or NME7 or NME6 or NME1 or NME2. PMID 3026468.
- ADP + dTTP <=> ATP + dTDP in the cytosol. HMR_4635 (EC 2.7.4.6), encoded by NME1-NME2 or NME3 or NME4 or NME7 or NME6 or NME1 or NME2. PMID 132087.
- ADP + dTDP <=> ATP + dTMP in the cytosol. HMR_4637 (EC 2.7.4.12, 2.7.4.9), encoded by DTYMK. PMID 8845311.
- dTMP + H2O => Pi + thymidine in the cytosol. HMR_4056 (EC 3.1.3.5, 3.1.3.35), encoded by NT5C2 or NT5C3A or NT5C or NT5E or NT5C3B or RBAK or NT5M. PMID 14235544, 15262124, 15990964.
- 2-deoxy-D-ribose-1-phosphate + thymine <=> Pi + thymidine in the cytosol. HMR_4485 (EC 2.4.2.1, 2.4.2.4), encoded by TYMP or PNP. PMID 15262124, 15990964.
- 5,10-methylene-THF + dUMP <=> dihydrofolate + dTMP in the cytosol. HMR_4644 (EC 2.1.1.45), encoded by TYMS. PMID 15375535, 15992031, 34155, 3567221, 8621617.
- ADP + UTP <=> ATP + UDP in the cytosol. HMR_4006 (EC 2.7.4.6), encoded by NME1-NME2 or NME3 or NME4 or NME7 or NME6 or NME1 or NME2. PMID 132087.
- ATP + NH3 + UTP => ADP + CTP + H+ + Pi in the cytosol. HMR_4032 (EC 6.3.4.2), encoded by CTPS2 or CTPS1. PMID 10064135, 7695960, 8365402, 932036.
- ADP + CTP <=> ATP + CDP in the cytosol. HMR_4028 (EC 2.7.4.6), encoded by NME1-NME2 or NME3 or NME4 or NME7 or NME6 or NME1 or NME2. PMID 132087.
- ATP + glutamine + H2O + UTP => ADP + CTP + glutamate + 2 H+ + Pi in the cytosol. HMR_4194 (EC 6.3.4.2), encoded by CTPS2 or CTPS1. PMID 16820675, 932036.
- H2O + UTP => H+ + PPi + UMP in the extracellular. HMR_4211 (EC 3.6.1.19), encoded by ITPA. PMID 15652174, 16752921, 17095758.
- 5,6-Dihydrouracil + H2O => 3-ureidopropionate + H+ in the cytosol. HMR_4346 (EC 3.5.2.2), encoded by DPYSL2 or DPYSL3. PMID 2827580.
- H+ + NADH + thymine => dihydrothymine + NAD+ in the cytosol. HMR_4470 (EC 1.3.1.2), encoded by DPYD. PMID 1260500, 8615641.
- H+ + NADH + thymine => dihydrothymine + NAD+ in the mitochondria. HMR_4471 (EC 1.3.1.2), encoded by DPYD. PMID 1260500, 8615641.
- H+ + NADPH + thymine => dihydrothymine + NADP+ in the cytosol. HMR_4472 (EC 1.3.1.2), encoded by DPYD. PMID 15450176.
- orotidine-5-phosphate + PPi <=> orotate + PRPP in the cytosol. HMR_4577 (EC 2.4.2.10), encoded by UMPS. PMID 6338005.
- (S)-dihydroorotate [cytosol] + ubiquinone [mitochondria] <=> orotate [cytosol] + ubiquinol [mitochondria]. HMR_4575 (EC 1.3.5.2, 1.3.1.14), encoded by DHODH. PMID 184741, 199900, 216313, 2540819, 3733756, 6186531, 7196415, 8925840, 9179295.
- (S)-dihydroorotate + H2O <=> H+ + N-carbamoyl-L-aspartate in the cytosol. HMR_4608 (EC 3.5.2.3), encoded by CAD. PMID 2903106, 4831620.
- thioredoxin + UTP => dUTP + H2O + oxidized thioredoxin in the nucleus. HMR_6622 (EC 1.17.4.1), encoded by (RRM2B and TXN2 and RRM1 and RRM2) or (RRM2B and TXN and RRM1 and RRM2). PMID 6997299, 8483833.
- deoxyuridine + dGTP => dGDP + dUMP + H+ in the mitochondria. HMR_6624 (EC 2.7.1.21), encoded by TK2. PMID 11812127.
- 2-deoxy-D-ribose-1-phosphate + H2O => deoxyribose + Pi in the cytosol. HMR_8072, no gene assigned.
- H2O + dGTP <=> H+ + PPi + dGMP in the extracellular. 2-Deoxyguanosine 5-Triphosphate Pyrophosphohydrolase (EC 3.6.1.19), encoded by ITPA. PMID 15652174, 16752921, 17095758.
- H2O + dTTP <=> H+ + Pi + dTDP in the extracellular. DTTP Nucleotidohydrolase (EC 3.6.1.39), encoded by ENTPD1. PMID 1320895, 6097526, 6297538.
- H2O + dTDP <=> H+ + Pi + dTMP in the extracellular. DTDP Diphosphohydrolase (EC 3.6.1.5), encoded by ENTPD1. PMID 15652174, 16752921, 17095758.
- dUMP + H2O => deoxyuridine + Pi in the cytosol. HMR_4642 (EC 3.1.3.-), encoded by NT5C or NT5M.
- deoxyuridine + dGTP => dGDP + dUMP + H+ in the cytosol. HMR_6623 (EC 2.7.1.21), encoded by TK1. PMID 11812127.

Genes: NME1-NME2, NME3, NME4, NME7, NME6, NME1, NME2, TXNRD2, TXNRD3, TXNRD1, UCK1, UCK2, NT5C2, NT5C3A, NT5C, NT5E, NT5C3B, NT5M, CMPK1, CTPS2, CTPS1, CAD, UMPS, RBAK, ENTPD1, CANT1, ENTPD5, ENTPD4, ENTPD6, NUDT14, ENPP1, FAM20B, FN3KRP, NOL9, FN3K, FGGY, PKM, ITPA, UPRT, DPYD, DPYSL2, DPYSL3, TYMP, PNP, DCK, UPP1, DHODH, DTYMK, DUT, TYMS, UCKL1, RRM2B, TXN2, RRM1, RRM2, TXN, TK1, TK2